One subsystem of iVnat (biosustain/iVnat), a genome-scale metabolic model of an organism or community that the file does not name: 6 reactions and 5 genes.
The model file names no subsystems; reactions are grouped by the subsystem or pathway that their identifiers have in BiGG, VMH, KEGG or MetaCyc, so a group may be only a fragment of its pathway.

1. 3 fluorocyclohexadiene cis cis 1 2 diol 1 carboxylate NAD plus oxidoreductase decarboxylating, EC 1.3.1.25
   3 Fluorocyclohexadiene cis cis 1 2 diol 1 carboxylate + NAD ⇌ NADH + CO2 + 3_Fluorocatechol  (cytosol_0)
   Genes: PN96_RS09230_CDS_1 or PN96_RS09230

2. 3-fluorocatechol:oxygen 1,2-oxidoreductase, EC 1.13.11.1
   3_Fluorocatechol + O2 ⇌ 2 H plus + 2 Fluoro cis cis muconate  (cytosol_0)
   Genes: PN96_RS18595_CDS_1 or PN96_RS18595

3. 5-fluoromuconolactone lyase (decyclizing), EC 5.5.1.7
   H plus + 2 Fluoro cis cis muconate ⇌ 5_Fluoromuconolactone  (cytosol_0)
   Genes: PN96_RS13745_CDS_1

4. 4-fluorocatechol:oxygen 1,2-oxidoreductase, EC 1.13.11.1
   4_Fluorocatechol + O2 ⇌ 2 H plus + 3 Fluoro cis cis muconate  (cytosol_0)
   Genes: PN96_RS18595_CDS_1 or PN96_RS18595

5. 4 fluorocyclohexadiene cis cis 1 2 diol 1 carboxylate NAD plus oxidoreductase decarboxylating, EC 1.3.1.25
   4 Fluorocyclohexadiene cis cis 1 2 diol 1 carboxylate + NAD ⇌ NADH + CO2 + 4_Fluorocatechol  (cytosol_0)
   Genes: PN96_RS09230_CDS_1 or PN96_RS09230

6. 5 Fluorocyclohexadiene cis cis 1 2 diol 1 carboxylate NAD plus oxidoreductase decarboxylating, EC 1.3.1.25
   5 Fluorocyclohexadiene cis cis 1 2 diol 1 carboxylate + NAD ⇌ NADH + CO2 + 4_Fluorocatechol  (cytosol_0)
   Genes: PN96_RS09230_CDS_1 or PN96_RS09230

Genes: PN96_RS18595_CDS_1, PN96_RS18595, PN96_RS13745_CDS_1, PN96_RS09230_CDS_1, PN96_RS09230

Subsystem: Fluorobenzoate degradation